Metabolic pathways - Thermotoga maritima Tma100 (part 5 of 5)
KEGG pathway tmq01100
Organism: Thermotoga maritima Tma100 (Prokaryotes > Bacteria > Thermotogota > Thermotoga)
Projected from a reference pathway through KEGG orthologs, so not all of it need apply to this organism.

## Further reactions
* Nicotinate D-ribonucleotide <=> Nicotinate D-ribonucleoside. Nicotinate D-ribonucleotide + H2O <=> Nicotinate D-ribonucleoside + Orthophosphate (R03346, EC 3.1.3.5). Catalysed by 5'/3'-nucleotidase: THMB_1703; 5'-nucleotidase / UDP-sugar diphosphatase: THMB_1928.
* Nicotinate D-ribonucleoside <=> Nicotinate. Nicotinate D-ribonucleoside + Orthophosphate <=> Nicotinate + alpha-D-Ribose 1-phosphate + H+ (R02295, EC 2.4.2.1). Catalysed by purine-nucleoside phosphorylase: THMB_1636, THMB_1779.
* NAD+ <=> NADP+. ATP + NAD+ <=> ADP + NADP+ (R00104, EC 2.7.1.23). Catalysed by NAD+ kinase: pnk (THMB_1775).
* NAD+ <=> Nicotinamide. NAD+ + Histone N6-acetyl-L-lysine + H2O <=> Nicotinamide + Histone-L-lysine + O-Acetyl-ADP-ribose + H+ (R10633, EC 2.3.1.286). Catalysed by NAD-dependent protein deacetylase/lipoamidase: THMB_0503.
* NAD+ <=> Nicotinamide. NAD+ + Protein N6-acetyl-L-lysine + H2O <=> Nicotinamide + Protein lysine + O-Acetyl-ADP-ribose + H+ (R10634, EC 2.3.1.286). Catalysed by NAD-dependent protein deacetylase/lipoamidase: THMB_0503.
* dGDP <=> dGTP. dGTP + Pyruvate <=> dGDP + Phosphoenolpyruvate (R01858, EC 2.7.1.40). Catalysed by pyruvate kinase: THMB_0215.
* dGDP <=> dGMP. ATP + dGMP <=> ADP + dGDP (R02090, EC 2.7.4.8). Catalysed by guanylate kinase: THMB_1731.
* dCDP <=> dCMP. ATP + dCMP <=> ADP + dCDP (R01665, EC 2.7.4.25). Catalysed by CMP/dCMP kinase: THMB_1473.
* 1,4-beta-D-Mannan <=> D-Mannose. 1,4-beta-D-Mannan + (n-1) H2O <=> n D-Mannose (R01332, EC 3.2.1.78). Catalysed by mannan endo-1,4-beta-mannosidase: THMB_1253.
* 4-Guanidinobutanamide <=> 4-Guanidinobutanoate. 4-Guanidinobutanamide + H2O <=> 4-Guanidinobutanoate + Ammonia (R03180, EC 3.5.1.4). Catalysed by amidase: THMB_0115.
* Indole <=> L-Tryptophan. L-Serine + Indole <=> L-Tryptophan + H2O (R00674, EC 4.2.1.20). Catalysed by tryptophan synthase alpha chain: THMB_0132; tryptophan synthase beta chain: THMB_0133; tryptophan synthase beta chain: THMB_0552.
* D-Gluconic acid <=> 6-Phospho-D-gluconate. ATP + D-Gluconic acid <=> ADP + 6-Phospho-D-gluconate (R01737, EC 2.7.1.12). Catalysed by gluconokinase: THMB_0449.
* O-Phospho-L-serine <=> L-Cysteine. O-Phospho-L-serine + Hydrogen sulfide <=> L-Cysteine + Orthophosphate (R07274, EC 2.5.1.47). Catalysed by cysteine synthase: THMB_0680.
* Thymine <=> Thymidine. Thymidine + Orthophosphate <=> Thymine + 2-Deoxy-D-ribose 1-phosphate (R01570, EC 2.4.2.2). Catalysed by pyrimidine-nucleoside phosphorylase: deoA.
* Thymidine <=> dTMP. ATP + Thymidine <=> ADP + dTMP (R01567, EC 2.7.1.21). Catalysed by thymidine kinase: THMB_0407.
* dTTP <=> dTMP. dTTP + H2O <=> dTMP + Diphosphate (R11323, EC 3.6.1.9, 3.6.1.-). Catalysed by nucleoside triphosphate diphosphatase: THMB_0935; nucleoside triphosphate pyrophosphatase: THMB_1591.
* Thymidine <=> dTMP. dTMP + H2O <=> Thymidine + Orthophosphate (R01569, EC 3.1.3.5). Catalysed by 5'/3'-nucleotidase: THMB_1703; 5'-nucleotidase / UDP-sugar diphosphatase: THMB_1928.
* Biotin <=> Biotinyl-5'-AMP. ATP + Biotin <=> Diphosphate + Biotinyl-5'-AMP (R01074, EC 6.3.4.15). Catalysed by BirA family transcriptional regulator, biotin operon repressor / biotin---[acetyl-CoA-carboxylase] ligase: THMB_0231.
* Biotinyl-5'-AMP <=> Holo-[carboxylase]. Biotinyl-5'-AMP + Apo-[carboxylase] <=> AMP + Holo-[carboxylase] (R05145, EC 6.3.4.15). Catalysed by BirA family transcriptional regulator, biotin operon repressor / biotin---[acetyl-CoA-carboxylase] ligase: THMB_0231.
* Starch <=> Dextrin. Starch <=> Dextrin + Maltose (R02112, EC 3.2.1.1, 3.2.1.133). Catalysed by alpha-amylase: THMB_1691, THMB_1883; cyclomaltodextrinase / maltogenic alpha-amylase / neopullulanase: THMB_1879.
* Cyclomaltodextrin <=> Maltodextrin. Cyclomaltodextrin + H2O <=> Maltodextrin (R03122, EC 3.2.1.54). Catalysed by cyclomaltodextrinase / maltogenic alpha-amylase / neopullulanase: THMB_1879.
* Maltodextrin <=> Maltose. Maltodextrin + H2O <=> Maltose (R11262, EC 3.2.1.1, 3.2.1.133). Catalysed by alpha-amylase: THMB_1691, THMB_1883; cyclomaltodextrinase / maltogenic alpha-amylase / neopullulanase: THMB_1879.
* Maltose <=> D-Glucose. Amylose + n D-Glucose <=> n Maltose (R05196, EC 2.4.1.25). Catalysed by 4-alpha-glucanotransferase: THMB_0372.
* S-Adenosyl-L-homocysteine <=> S-Inosyl-L-homocysteine. S-Adenosyl-L-homocysteine + H2O <=> S-Inosyl-L-homocysteine + Ammonia (R00193, EC 3.5.4.28). Catalysed by 5-methylthioadenosine/S-adenosylhomocysteine deaminase: THMB_0958.
* Tetrahydrobiopterin <=> 7,8-Dihydrobiopterin. Tetrahydrobiopterin + NADP+ <=> 7,8-Dihydrobiopterin + NADPH + H+ (R11765, EC 1.5.1.3). Catalysed by dihydrofolate reductase: THMB_1682.
* Naringenin <=> Naringenin 7-O-beta-D-glucoside. Naringenin 7-O-beta-D-glucoside + H2O <=> Naringenin + beta-D-Glucose (R13081, EC 3.2.1.21). Catalysed by beta-glucosidase: THMB_0021, THMB_0072; beta-glucosidase: THMB_1897.
* (S)-4-Hydroxymandelonitrile <=> Dhurrin. Dhurrin + H2O <=> (S)-4-Hydroxymandelonitrile + beta-D-Glucose (R10035, EC 3.2.1.21). Catalysed by beta-glucosidase: THMB_0021, THMB_0072; beta-glucosidase: THMB_1897.
* L-Ribulose 5-phosphate <=> L-Ribulose. ATP + L-Ribulose <=> ADP + L-Ribulose 5-phosphate (R02439, EC 2.7.1.16). Catalysed by ribulokinase: THMB_0291.
* Propanoate <=> Propanoyl phosphate. ATP + Propanoate <=> ADP + Propanoyl phosphate (R01353, EC 2.7.2.1). Catalysed by acetate kinase: THMB_0281.
* D-Tagatose 6-phosphate <=> D-Tagatose 1,6-bisphosphate. D-Tagatose 6-phosphate + ATP <=> D-Tagatose 1,6-bisphosphate + ADP (R03236, EC 2.7.1.11). Catalysed by 6-phosphofructokinase 1: THMB_0216; ATP-dependent phosphofructokinase / diphosphate-dependent phosphofructokinase: THMB_0296.
* D-Tagatose 6-phosphate <=> D-Tagatose 1,6-bisphosphate. CTP + D-Tagatose 6-phosphate <=> CDP + D-Tagatose 1,6-bisphosphate (R03237, EC 2.7.1.11). Catalysed by 6-phosphofructokinase 1: THMB_0216.
* D-Tagatose 6-phosphate <=> D-Tagatose 1,6-bisphosphate. UTP + D-Tagatose 6-phosphate <=> UDP + D-Tagatose 1,6-bisphosphate (R03238, EC 2.7.1.11). Catalysed by 6-phosphofructokinase 1: THMB_0216.
* D-Tagatose 6-phosphate <=> D-Tagatose 1,6-bisphosphate. ITP + D-Tagatose 6-phosphate <=> IDP + D-Tagatose 1,6-bisphosphate (R03239, EC 2.7.1.11). Catalysed by 6-phosphofructokinase 1: THMB_0216.
* myo-Inositol 4-phosphate <=> myo-Inositol. myo-Inositol 4-phosphate + H2O <=> myo-Inositol + Orthophosphate (R01186, EC 3.1.3.25). Catalysed by myo-inositol-1(or 4)-monophosphatase: THMB_1444.
* 1D-myo-Inositol 3-phosphate <=> CDP-1L-myo-inositol. CTP + 1D-myo-Inositol 3-phosphate <=> Diphosphate + CDP-1L-myo-inositol (R09669, EC 2.7.7.74). Catalysed by 1L-myo-inositol 1-phosphate cytidylyltransferase: THMB_1449.
* CDP-1L-myo-inositol <=> Bis(1L-myo-inositol)-3,1'-phosphate 1-phosphate. CDP-1L-myo-inositol + 1D-myo-Inositol 3-phosphate <=> CMP + Bis(1L-myo-inositol)-3,1'-phosphate 1-phosphate (R09670, EC 2.7.8.34). Catalysed by CDP-L-myo-inositol myo-inositolphosphotransferase: THMB_1448.
* Glycerone <=> Glycerol. Glycerol + NAD+ <=> Glycerone + NADH + H+ (R01034, EC 1.1.1.6). Catalysed by glycerol dehydrogenase: gldA (THMB_0429).
* 3,4-Dihydroxymandelaldehyde <=> 3,4-Dihydroxyphenylethyleneglycol. 3,4-Dihydroxyphenylethyleneglycol + NAD+ <=> 3,4-Dihydroxymandelaldehyde + NADH + H+ (R04880, EC 1.1.1.1). Catalysed by alcohol dehydrogenase: THMB_0107, THMB_0942.
* 3'-Phosphoadenylyl sulfate <=> Adenylyl sulfate. 3'-Phosphoadenylyl sulfate + H2O <=> Adenylyl sulfate + Orthophosphate (R00508, EC 3.1.3.7). Catalysed by bifunctional oligoribonuclease and PAP phosphatase NrnA: THMB_1635.
* D-Galactose <=> D-Tagatose (R13545, EC 5.3.1.4). Catalysed by L-arabinose isomerase: THMB_0283.
* Arabinan <=> L-Arabinose. Arabinan + H2O <=> Arabinan + L-Arabinose (R01762, EC 3.2.1.55). Catalysed by alpha-L-arabinofuranosidase: THMB_0288.
* Lactose <=> alpha-D-Glucose + D-Galactose. Lactose + H2O <=> alpha-D-Glucose + D-Galactose (R01678, EC 3.2.1.23). Catalysed by beta-galactosidase: THMB_1219.
* Raffinose <=> Sucrose. Raffinose + H2O <=> D-Galactose + Sucrose (R01103, EC 3.2.1.22). Catalysed by alpha-galactosidase: THMB_1218.
* Raffinose <=> Melibiose. Raffinose + H2O <=> Melibiose + D-Fructose (R02410, EC 3.2.1.26). Catalysed by beta-fructofuranosidase: THMB_1443.
* Melibiose <=> D-Glucose. Melibiose + H2O <=> D-Galactose + D-Glucose (R01101, EC 3.2.1.22). Catalysed by alpha-galactosidase: THMB_1218.
* Stachyose <=> D-Gal alpha 1->6D-Gal alpha 1->6D-Glucose. Stachyose + H2O <=> D-Gal alpha 1->6D-Gal alpha 1->6D-Glucose + D-Fructose (R03635, EC 3.2.1.26). Catalysed by beta-fructofuranosidase: THMB_1443.
* D-Gal alpha 1->6D-Gal alpha 1->6D-Glucose <=> D-Galactose. D-Gal alpha 1->6D-Gal alpha 1->6D-Glucose + H2O <=> D-Galactose + Melibiose (R05549, EC 3.2.1.22). Catalysed by alpha-galactosidase: THMB_1218.
* Raffinose <=> Stachyose. Stachyose + H2O <=> Raffinose + D-Galactose (R03634, EC 3.2.1.22). Catalysed by alpha-galactosidase: THMB_1218.
* sn-Glycerol 3-phosphate <=> Glycerone phosphate. sn-Glycerol 3-phosphate + NAD+ <=> Glycerone phosphate + NADH + H+ (R00842, EC 1.1.1.94). Catalysed by glycerol-3-phosphate dehydrogenase (NAD(P)+): gpsA (THMB_0385).
* sn-Glycerol 3-phosphate <=> Glycerone phosphate. sn-Glycerol 3-phosphate + NADP+ <=> Glycerone phosphate + NADPH + H+ (R00844, EC 1.1.1.94). Catalysed by glycerol-3-phosphate dehydrogenase (NAD(P)+): gpsA.
* sn-Glycerol 3-phosphate <=> Glycerol. ATP + Glycerol <=> ADP + sn-Glycerol 3-phosphate (R00847, EC 2.7.1.30). Catalysed by glycerol kinase: THMB_0975, glpK (THMB_1460).
* sn-Glycerol 3-phosphate <=> Glycerone phosphate. sn-Glycerol 3-phosphate + FAD <=> Glycerone phosphate + FADH2 (R00848, EC 1.1.5.3). Catalysed by glycerol-3-phosphate dehydrogenase: THMB_1462.
* sn-Glycerol 3-phosphate <=> 1-Acyl-sn-glycerol 3-phosphate. Acyl phosphate + sn-Glycerol 3-phosphate <=> 1-Acyl-sn-glycerol 3-phosphate + Orthophosphate (R12241, EC 2.3.1.275). Catalysed by acyl phosphate:glycerol-3-phosphate acyltransferase: THMB_1309, THMB_1477.
* Diglucosyldiacylglycerol <=> Glycerophosphoglycoglycerolipid. Phosphatidylglycerol + Diglucosyldiacylglycerol <=> 1,2-Diacyl-sn-glycerol + Glycerophosphoglycoglycerolipid (R05081, EC 2.7.8.20). Catalysed by lipoteichoic acid synthase: THMB_1745.
* alpha-Kojibiosyldiacylglycerol <=> Glycerophosphoglycoglycerolipid. Phosphatidylglycerol + alpha-Kojibiosyldiacylglycerol <=> 1,2-Diacyl-sn-glycerol + Glycerophosphoglycoglycerolipid (R10849, EC 2.7.8.20). Catalysed by lipoteichoic acid synthase: THMB_1745.
* [Glycine cleavage system H]-N6-octanoyl-L-lysine <=> Dihydrolipoylprotein (R12691). Catalysed by lipoyl synthase: THMB_1927; lipoyl synthase: THMB_0250.
* N-Acetyl-D-glucosamine 6-phosphate <=> D-Glucosamine 6-phosphate. N-Acetyl-D-glucosamine 6-phosphate + H2O <=> D-Glucosamine 6-phosphate + Acetate (R02059, EC 3.5.1.25). Catalysed by N-acetylglucosamine-6-phosphate deacetylase: THMB_0833.
* Lactosylceramide <=> Globotriaosylceramide. H2O + Globotriaosylceramide <=> D-Galactose + Lactosylceramide (R05961, EC 3.2.1.22). Catalysed by alpha-galactosidase: THMB_1218.
* Pectate <=> 4-(4-Deoxy-alpha-D-gluc-4-enuronosyl)-D-galacturonate. Pectate <=> 4-(4-Deoxy-alpha-D-gluc-4-enuronosyl)-D-galacturonate + Pectate (R02361, EC 4.2.2.2). Catalysed by pectate lyase: THMB_0439.
* CDP-diacylglycerol <=> Phosphatidylglycerophosphate. CDP-diacylglycerol + sn-Glycerol 3-phosphate <=> CMP + Phosphatidylglycerophosphate (R01801, EC 2.7.8.5). Catalysed by CDP-diacylglycerol---glycerol-3-phosphate 3-phosphatidyltransferase: THMB_1911.
* Phosphatidylglycerophosphate <=> Phosphatidylglycerol. Phosphatidylglycerophosphate + H2O <=> Phosphatidylglycerol + Orthophosphate (R02029, EC 3.1.3.27). Catalysed by phosphatidylglycerophosphatase: THMB_0167.
* D-Glucose 6-phosphate <=> D-Glucose. ATP + D-Glucose <=> ADP + D-Glucose 6-phosphate (R00299, EC 2.7.1.2). Catalysed by glucokinase: THMB_1501.
* D-Glucose 6-phosphate <=> D-Fructose 6-phosphate (R00771, EC 5.3.1.9). Catalysed by glucose-6-phosphate isomerase: THMB_1412.
* D-Glucose 6-phosphate <=> 1D-myo-Inositol 3-phosphate (R07324, EC 5.5.1.4). Catalysed by myo-inositol-1-phosphate synthase: THMB_1450.
* Lactosylceramide <=> Glucosylceramide. Lactosylceramide + H2O <=> Glucosylceramide + D-Galactose (R03355, EC 3.2.1.23). Catalysed by beta-galactosidase: THMB_1219.
* L-Fucose <=> L-Fuculose (R03163, EC 5.3.1.25, 5.3.1.3). Catalysed by L-fucose/D-arabinose isomerase: THMB_0314.
* 4-Hydroxy-2-oxoglutarate <=> Glyoxylate. 4-Hydroxy-2-oxoglutarate <=> Pyruvate + Glyoxylate (R00470, EC 4.1.3.42). Catalysed by 2-dehydro-3-deoxyphosphogluconate aldolase / (4S)-4-hydroxy-2-oxoglutarate aldolase: THMB_0062.
* ITP <=> IMP. ITP + H2O <=> IMP + Diphosphate (R00720, EC 3.6.1.66). Catalysed by XTP/dITP diphosphohydrolase: THMB_0155; nucleoside triphosphate diphosphatase: THMB_0935.
* Ethanol <=> Acetaldehyde. Ethanol + NAD+ <=> Acetaldehyde + NADH + H+ (R00754, EC 1.1.1.1). Catalysed by alcohol dehydrogenase: THMB_0107, THMB_0942.
* D-Ribose <=> D-Ribose 5-phosphate. ATP + D-Ribose <=> ADP + D-Ribose 5-phosphate (R01051, EC 2.7.1.15). Catalysed by ribokinase: THMB_0983.
* ADP-ribose <=> D-Ribose 5-phosphate. ADP-ribose + H2O <=> AMP + D-Ribose 5-phosphate (R01054, EC 3.6.1.13, 3.6.1.-). Catalysed by ADP-ribose diphosphatase: THMB_1206.
* Butanoylphosphate <=> Butanoyl-CoA. Butanoyl-CoA + Orthophosphate <=> CoA + Butanoylphosphate (R01174, EC 2.3.1.19). Catalysed by phosphate butyryltransferase: THMB_1797.
* O-Acetyl-L-homoserine <=> L-Homocysteine. O-Acetyl-L-homoserine + Hydrogen sulfide <=> L-Homocysteine + Acetate (R01287, EC 2.5.1.49). Catalysed by O-acetylhomoserine (thiol)-lyase: THMB_0904.
* D-Xylose <=> D-Xylulose (R01432, EC 5.3.1.5). Catalysed by xylose isomerase: THMB_1708.
* Cob(I)alamin <=> Cobamide coenzyme. ATP + Cob(I)alamin <=> Triphosphate + Cobamide coenzyme (R01492, EC 2.5.1.17). Catalysed by cob(I)alamin adenosyltransferase: THMB_1496.
* Deoxycytidine <=> dCMP. dCMP + H2O <=> Deoxycytidine + Orthophosphate (R01664, EC 3.1.3.5). Catalysed by 5'/3'-nucleotidase: THMB_1703; 5'-nucleotidase / UDP-sugar diphosphatase: THMB_1928.
* Butanoylphosphate <=> Butanoic acid. ATP + Butanoic acid <=> ADP + Butanoylphosphate (R01688, EC 2.7.2.7). Catalysed by butyrate kinase: THMB_1796, THMB_1798.
* (R)-S-Lactoylglutathione <=> (R)-Lactate. (R)-S-Lactoylglutathione + H2O <=> Glutathione + (R)-Lactate (R01736, EC 3.1.2.6). Catalysed by hydroxyacylglutathione hydrolase: THMB_1321.
* O-Acetyl-L-homoserine <=> L-Homoserine. Acetyl-CoA + L-Homoserine <=> CoA + O-Acetyl-L-homoserine (R01776, EC 2.3.1.31). Catalysed by homoserine O-succinyltransferase/O-acetyltransferase: THMB_0903.
* O-Acetyl-L-homoserine <=> L-Homocysteine. O-Acetyl-L-homoserine + Thiosulfate + Thioredoxin + H+ <=> L-Homocysteine + Sulfite + Thioredoxin disulfide + Acetate (R02026). Catalysed by O-acetylhomoserine (thiol)-lyase: THMB_0904.
* (S)-Lactaldehyde <=> Methylglyoxal. (S)-Lactaldehyde + NAD+ <=> Methylglyoxal + NADH + H+ (R10715, EC 1.1.1.6). Catalysed by glycerol dehydrogenase: gldA.
* Nicotinamide-beta-riboside <=> Nicotinamide. Nicotinamide-beta-riboside + Orthophosphate <=> Nicotinamide + alpha-D-Ribose 1-phosphate (R02294, EC 2.4.2.1). Catalysed by purine-nucleoside phosphorylase: THMB_1636, THMB_1779.
* Nicotinamide-beta-riboside <=> Nicotinamide D-ribonucleotide. Nicotinamide D-ribonucleotide + H2O <=> Nicotinamide-beta-riboside + Orthophosphate (R02323, EC 3.1.3.5). Catalysed by 5'/3'-nucleotidase: THMB_1703; 5'-nucleotidase / UDP-sugar diphosphatase: THMB_1928.
* Nicotinamide D-ribonucleotide <=> NAD+. NAD+ + H2O <=> AMP + Nicotinamide D-ribonucleotide (R00103, EC 3.6.1.9). Catalysed by nucleoside triphosphate diphosphatase: THMB_0935.
* Nicotinamide D-ribonucleotide <=> NAD+. ATP + Nicotinamide D-ribonucleotide <=> Diphosphate + NAD+ (R00137, EC 2.7.7.18). Catalysed by nicotinate-nucleotide adenylyltransferase: nadD.
* L-Rhamnose <=> L-Rhamnulose (R02437, EC 5.3.1.14). Catalysed by L-rhamnose isomerase / sugar isomerase: THMB_1093.
* L-Rhamnulose <=> L-Rhamnulose 1-phosphate. ATP + L-Rhamnulose <=> ADP + L-Rhamnulose 1-phosphate (R03014, EC 2.7.1.5). Catalysed by rhamnulokinase: THMB_1095.
* L-Rhamnulose 1-phosphate <=> Glycerone phosphate. L-Rhamnulose 1-phosphate <=> Glycerone phosphate + (S)-Lactaldehyde (R02263, EC 4.1.2.19). Catalysed by rhamnulose-1-phosphate aldolase: THMB_1094.
* Deoxycytidine <=> Deoxyuridine. Deoxycytidine + H2O <=> Deoxyuridine + Ammonia (R02485, EC 3.5.4.5). Catalysed by cytidine deaminase: THMB_0867.
* Deoxyuridine <=> dUMP. ATP + Deoxyuridine <=> ADP + dUMP (R02099, EC 2.7.1.21). Catalysed by thymidine kinase: THMB_0407.
* Deoxyuridine <=> dUMP. dUMP + H2O <=> Deoxyuridine + Orthophosphate (R02102, EC 3.1.3.5). Catalysed by 5'/3'-nucleotidase: THMB_1703; 5'-nucleotidase / UDP-sugar diphosphatase: THMB_1928.
* Deoxyuridine <=> Uracil. Deoxyuridine + Orthophosphate <=> Uracil + 2-Deoxy-D-ribose 1-phosphate (R02484, EC 2.4.2.2, 2.4.2.1). Catalysed by pyrimidine-nucleoside phosphorylase: deoA; purine-nucleoside phosphorylase: THMB_1636, THMB_1779.
* beta-D-Fructose 6-phosphate <=> alpha-D-Glucose 6-phosphate. alpha-D-Glucose 6-phosphate <=> beta-D-Fructose 6-phosphate (R02740, EC 5.3.1.9). Catalysed by glucose-6-phosphate isomerase: THMB_1412.
* 2-Deoxy-D-ribose 1-phosphate <=> 2-Deoxy-D-ribose 5-phosphate (R02749, EC 5.4.2.7). Catalysed by phosphopentomutase: THMB_0163.
* 2-Deoxy-D-ribose 5-phosphate <=> D-Glyceraldehyde 3-phosphate. 2-Deoxy-D-ribose 5-phosphate <=> D-Glyceraldehyde 3-phosphate + Acetaldehyde (R01066, EC 4.1.2.4). Catalysed by deoxyribose-phosphate aldolase: THMB_1594.
* 2-Deoxy-D-ribose 5-phosphate <=> Deoxyribose. 2-Deoxy-D-ribose 5-phosphate + ADP <=> Deoxyribose + ATP (R02750, EC 2.7.1.15). Catalysed by ribokinase: THMB_0983.
* 3-Oxoacyl-[acyl-carrier protein] <=> (3R)-3-Hydroxyacyl-[acyl-carrier protein]. (3R)-3-Hydroxyacyl-[acyl-carrier protein] + NADP+ <=> 3-Oxoacyl-[acyl-carrier protein] + NADPH + H+ (R02767, EC 1.1.1.100). Catalysed by 3-oxoacyl-[acyl-carrier protein] reductase: THMB_1194, THMB_1766.
* (3R)-3-Hydroxyacyl-[acyl-carrier protein] <=> trans-2,3-Dehydroacyl-[acyl-carrier protein]. (3R)-3-Hydroxyacyl-[acyl-carrier protein] <=> trans-2,3-Dehydroacyl-[acyl-carrier protein] + H2O (R10208, EC 4.2.1.59). Catalysed by 3-hydroxyacyl-[acyl-carrier-protein] dehydratase: THMB_0820.
* UDP-N-acetylmuramoyl-L-alanine <=> UDP-N-acetylmuramoyl-L-alanyl-D-glutamate. ATP + UDP-N-acetylmuramoyl-L-alanine + D-Glutamate <=> ADP + Orthophosphate + UDP-N-acetylmuramoyl-L-alanyl-D-glutamate (R02783, EC 6.3.2.9). Catalysed by UDP-N-acetylmuramoylalanine--D-glutamate ligase: THMB_0241.
* UDP-N-acetylmuramoyl-L-alanyl-gamma-D-glutamyl-L-lysine <=> UDPMurNAc(oyl-L-Ala-D-gamma-Glu-L-Lys-D-Ala-D-Ala). ATP + UDP-N-acetylmuramoyl-L-alanyl-gamma-D-glutamyl-L-lysine + D-Alanyl-D-alanine <=> ADP + Orthophosphate + UDPMurNAc(oyl-L-Ala-D-gamma-Glu-L-Lys-D-Ala-D-Ala) (R04573, EC 6.3.2.10). Catalysed by UDP-N-acetylmuramoyl-tripeptide--D-alanyl-D-alanine ligase: THMB_0243.
* UDPMurNAc(oyl-L-Ala-D-gamma-Glu-L-Lys-D-Ala-D-Ala) <=> MurAc(oyl-L-Ala-D-gamma-Glu-L-Lys-D-Ala-D-Ala)-diphospho-undecaprenol. UDPMurNAc(oyl-L-Ala-D-gamma-Glu-L-Lys-D-Ala-D-Ala) + di-trans,poly-cis-Undecaprenyl phosphate <=> UMP + MurAc(oyl-L-Ala-D-gamma-Glu-L-Lys-D-Ala-D-Ala)-diphospho-undecaprenol (R05629, EC 2.7.8.13). Catalysed by phospho-N-acetylmuramoyl-pentapeptide-transferase: mraY.
* MurAc(oyl-L-Ala-D-gamma-Glu-L-Lys-D-Ala-D-Ala)-diphospho-undecaprenol <=> Undecaprenyl-diphospho-N-acetylmuramoyl-(N-acetylglucosamine)-L-alanyl-gamma-D-glutamyl-L-lysyl-D-alanyl-D-alanine. MurAc(oyl-L-Ala-D-gamma-Glu-L-Lys-D-Ala-D-Ala)-diphospho-undecaprenol + UDP-N-acetyl-alpha-D-glucosamine <=> Undecaprenyl-diphospho-N-acetylmuramoyl-(N-acetylglucosamine)-L-alanyl-gamma-D-glutamyl-L-lysyl-D-alanyl-D-alanine + UDP (R05662, EC 2.4.1.227). Catalysed by UDP-N-acetylglucosamine--N-acetylmuramyl-(pentapeptide) pyrophosphoryl-undecaprenol N-acetylglucosamine transferase: THMB_0239.
* XTP <=> Xanthosine 5'-phosphate. XTP + H2O <=> Xanthosine 5'-phosphate + Diphosphate (R02720, EC 3.6.1.66). Catalysed by XTP/dITP diphosphohydrolase: THMB_0155.
* Pantetheine <=> Pantetheine 4'-phosphate. ATP + Pantetheine <=> ADP + Pantetheine 4'-phosphate (R02971, EC 2.7.1.33). Catalysed by type III pantothenate kinase: THMB_0905.
* 3-Mercaptolactate <=> Mercaptopyruvate. 3-Mercaptolactate + NAD+ <=> Mercaptopyruvate + NADH + H+ (R03104, EC 1.1.1.27). Catalysed by L-lactate dehydrogenase: THMB_1917.
* UDP-N-acetylmuramoyl-L-alanine <=> UDP-N-acetylmuramate. ATP + UDP-N-acetylmuramate + L-Alanine <=> ADP + Orthophosphate + UDP-N-acetylmuramoyl-L-alanine (R03193, EC 6.3.2.8). Catalysed by UDP-N-acetylmuramate--alanine ligase: THMB_0238.
* 3'-AMP <=> Adenosine. 3'-AMP + H2O <=> Adenosine + Orthophosphate (R01562, EC 3.1.3.6). Catalysed by 5'/3'-nucleotidase: THMB_1703.
* 3'-UMP <=> Uridine. 3'-UMP + H2O <=> Uridine + Orthophosphate (R01877, EC 3.1.3.6). Catalysed by 5'/3'-nucleotidase: THMB_1703.
* Carbamate <=> Carbamoyl phosphate. ATP + Carbamate <=> ADP + Carbamoyl phosphate (R01395, EC 6.3.5.5). Catalysed by carbamoyl-phosphate synthase large subunit: carB; carbamoyl-phosphate synthase small subunit: THMB_0571.
* D-Allose 6-phosphate <=> D-Allulose 6-phosphate (R09030, EC 5.3.1.6). Catalysed by ribose 5-phosphate isomerase B: THMB_1102.
* L-Selenocysteine <=> L-Alanine + Hydrogen selenide. L-Selenocysteine + Reduced acceptor <=> Hydrogen selenide + L-Alanine + Acceptor (R03599, EC 4.4.1.16). Catalysed by cysteine desulfurase / selenocysteine lyase: THMB_1397.
* Glutaminyl-tRNA <=> L-Glutamyl-tRNA(Gln). Glutaminyl-tRNA + L-Glutamate + Orthophosphate + ADP <=> L-Glutamyl-tRNA(Gln) + L-Glutamine + ATP + H2O (R03905, EC 6.3.5.7). Catalysed by aspartyl-tRNA(Asn)/glutamyl-tRNA(Gln) amidotransferase subunit A: gatA (THMB_1297); aspartyl-tRNA(Asn)/glutamyl-tRNA(Gln) amidotransferase subunit B: THMB_1298; aspartyl-tRNA(Asn)/glutamyl-tRNA(Gln) amidotransferase subunit C: THMB_0259.
* L-Glutamyl-tRNA(Gln) <=> L-Glutamate. ATP + L-Glutamate + tRNA(Gln) <=> AMP + Diphosphate + L-Glutamyl-tRNA(Gln) (R03651, EC 6.1.1.24). Catalysed by nondiscriminating glutamyl-tRNA synthetase: THMB_1376.
* 3'-CMP <=> Cytidine. 3'-CMP + H2O <=> Cytidine + Orthophosphate (R02370, EC 3.1.3.6). Catalysed by 5'/3'-nucleotidase: THMB_1703.
* alpha-D-Galactosyl-(1->4)-beta-D-galactosyl-(1->4)-beta-D-glucosyl-(1<->1)-ceramide <=> Lactosylceramide. alpha-D-Galactosyl-(1->4)-beta-D-galactosyl-(1->4)-beta-D-glucosyl-(1<->1)-ceramide + H2O <=> D-Galactose + Lactosylceramide (R03618, EC 3.2.1.22). Catalysed by alpha-galactosidase: THMB_1218.
* Selenohomocysteine <=> L-Selenomethionine. Selenohomocysteine + 5-Methyltetrahydropteroyltri-L-glutamate <=> L-Selenomethionine + Tetrahydropteroyltri-L-glutamate (R09365, EC 2.1.1.13, 2.1.1.14). Catalysed by 5-methyltetrahydrofolate--homocysteine methyltransferase: THMB_0275; 5-methyltetrahydropteroyltriglutamate--homocysteine methyltransferase: THMB_1312.
* L-Selenomethionine <=> Selenomethionyl-tRNA(Met). ATP + L-Selenomethionine + tRNA(Met) <=> AMP + Diphosphate + Selenomethionyl-tRNA(Met) (R04773, EC 6.1.1.10). Catalysed by methionyl-tRNA synthetase: THMB_1107.
* D-Urobilinogen <=> Bilirubin beta-diglucuronide. Bilirubin beta-diglucuronide + 2 H2O + 3 Reduced acceptor <=> D-Urobilinogen + 2 D-Glucuronate + 3 Acceptor (R04979, EC 3.2.1.31). Catalysed by beta-glucuronidase: THMB_1084.
* Guanosine 3'-phosphate <=> Guanosine. Guanosine 3'-phosphate + H2O <=> Guanosine + Orthophosphate (R02148, EC 3.1.3.6). Catalysed by 5'/3'-nucleotidase: THMB_1703.
* trans-3-Chloroallyl aldehyde <=> trans-3-Chloro-2-propene-1-ol. trans-3-Chloro-2-propene-1-ol + NAD+ <=> trans-3-Chloroallyl aldehyde + NADH + H+ (R05233, EC 1.1.1.1). Catalysed by alcohol dehydrogenase: THMB_0107, THMB_0942.
* cis-3-Chloroallyl aldehyde <=> cis-3-Chloro-2-propene-1-ol. cis-3-Chloro-2-propene-1-ol + NAD+ <=> cis-3-Chloroallyl aldehyde + NADH + H+ (R05234, EC 1.1.1.1). Catalysed by alcohol dehydrogenase: THMB_0107, THMB_0942.
* L-Allothreonine <=> Glycine. L-Allothreonine <=> Glycine + Acetaldehyde (R06171, EC 4.1.2.48). Catalysed by threonine aldolase: THMB_1786.
* 1D-chiro-Inositol <=> 1-Keto-D-chiro-inositol. 1D-chiro-Inositol + NAD+ <=> 1-Keto-D-chiro-inositol + NADH + H+ (R09951, EC 1.1.1.369). Catalysed by myo-inositol 2-dehydrogenase / D-chiro-inositol 1-dehydrogenase: THMB_0420.
* Linamarin <=> Acetone cyanohydrin. Linamarin + H2O <=> Acetone cyanohydrin + beta-D-Glucose (R10040, EC 3.2.1.21). Catalysed by beta-glucosidase: THMB_0021, THMB_0072; beta-glucosidase: THMB_1897.
* Propane-1,2-diol <=> Hydroxyacetone. Propane-1,2-diol + NAD+ <=> Hydroxyacetone + NADH + H+ (R10717, EC 1.1.1.6). Catalysed by glycerol dehydrogenase: gldA.
* (S)-2-Aminobutanoate <=> 2-Oxobutanoate. (S)-2-Aminobutanoate + 2-Oxoglutarate <=> 2-Oxobutanoate + L-Glutamate (R10991, EC 2.6.1.42). Catalysed by branched-chain amino acid aminotransferase: THMB_0852.
* Acyl-[acyl-carrier protein] <=> Acyl phosphate. Acyl-[acyl-carrier protein] + Orthophosphate <=> Acyl phosphate + Acyl-carrier protein (R12240, EC 2.3.1.274). Catalysed by phosphate acyltransferase: THMB_0145.
* Daidzin <=> Daidzein. Daidzin + H2O <=> Daidzein + beta-D-Glucose (R13051, EC 3.2.1.21). Catalysed by beta-glucosidase: THMB_0021, THMB_0072; beta-glucosidase: THMB_1897.
* Acyl-[acyl-carrier protein] + Malonyl-[acyl-carrier protein] <=> 3-Oxoacyl-[acyl-carrier protein] + CO2 + Acyl-carrier protein (R02768, EC 2.3.1.179). Catalysed by 3-oxoacyl-[acyl-carrier-protein] synthase II: THMB_0821.

## Other genes on the map
* THMB_1656: ATP synthase F0F1 subunit A [K02108]
* THMB_1654: ATP synthase subunit B [K02109]
* THMB_1655: ATP F0F1 synthase subunit C [K02110]
* THMB_1652: ATP F0F1 synthase subunit alpha [K02111; EC 7.1.2.2, 7.2.2.1]
* THMB_1650: ATP F0F1 synthase subunit beta [K02112; EC 7.1.2.2, 7.2.2.1]
* THMB_1653: ATP F0F1 synthase subunit delta [K02113]
* atpC (THMB_1649): ATP synthase F0F1 subunit epsilon [K02114]
* THMB_1651: ATP synthase F1 subunit gamma [K02115]
* THMB_0892: penicillin-binding protein [K03587; EC 3.4.16.4]
* THMB_0908: penicillin-binding protein [K05366; EC 2.4.99.28, 3.4.16.4]
* THMB_0606: penicillin-binding protein [K05515; EC 3.4.16.4]

## Modules complete in this genome
* Valine/isoleucine biosynthesis, pyruvate => valine / 2-oxobutanoate => isoleucine (M00019)
* Cysteine biosynthesis, serine => cysteine (M00021)
* Tryptophan biosynthesis, chorismate => tryptophan (M00023)
* Tetrahydrofolate biosynthesis, GTP => THF (M00126)
* Histidine biosynthesis, PRPP => histidine (M00026)
* Ornithine biosynthesis, glutamate => ornithine (M00028)
* De novo purine biosynthesis, PRPP + glutamine => IMP (M00048)
* De novo pyrimidine biosynthesis, glutamine (+ PRPP) => UMP (M00051)
* Glucuronate degradation, glucuronate => pyruvate + glyceraldehyde-3P (M00061)
* C1-unit interconversion, prokaryotes (M00140)
* Glycolysis, core module involving three-carbon compounds (M00002)
* Pentose phosphate pathway (Pentose phosphate cycle) (M00004)
* PRPP biosynthesis, ribose-5P => PRPP (M00005)
* Pentose phosphate pathway, oxidative phase, glucose-6P => ribulose-5P (M00006)
* Glycolysis (Embden-Meyerhof pathway), glucose => pyruvate (M00001)
* NAD biosynthesis, aspartate => quinolinate => NAD (M00115)
* Pentose phosphate pathway, non-oxidative phase, fructose-6P => ribose-5P (M00007)
* Proline biosynthesis, glutamate => proline (M00015)
* Threonine biosynthesis, aspartate => homoserine => threonine (M00018)
* Coenzyme A biosynthesis, pantothenate => CoA (M00120)
* Glycine cleavage system (M00621)
* Galactose degradation, Leloir pathway, galactose => alpha-D-glucose-1P (M00632)
* UDP-Gal biosynthesis, Gal => UDP-Gal (M00554)
* Isoleucine biosynthesis, threonine => 2-oxobutanoate => isoleucine (M00570)
* F-type ATPase, prokaryotes and chloroplasts (M00157)
* Phosphate acetyltransferase-acetate kinase pathway, acetyl-CoA => acetate (M00579)
* Leucine biosynthesis, 2-oxoisovalerate => 2-oxoisocaproate (M00432)
* Fatty acid biosynthesis, elongation (M00083)
* Pyruvate oxidation, pyruvate => acetyl-CoA (M00307)
* Arginine biosynthesis, ornithine => arginine (M00844)
* Glycogen biosynthesis, glucose-1P => glycogen/starch (M00854)
* UDP-GlcNAc biosynthesis, prokaryotes, Fru-6P => UDP-GlcNAc (M00909)
* Pyridoxal phosphate biosynthesis, R5P + glyceraldehyde-3P + glutamine => pyridoxal-P (M00916)
* UDP-MurNAc biosynthesis, Fru-6P => UDP-MurNAc (M00995)
* GDP-Man biosynthesis, Fru-6P => GDP-Man (M01000)

## Related pathways
* Glycolysis / Gluconeogenesis; Citrate cycle (TCA cycle); Pentose phosphate pathway; Pentose and glucuronate interconversions; Fructose and mannose metabolism; Galactose metabolism; Ascorbate and aldarate metabolism; Fatty acid biosynthesis; Fatty acid degradation; Mycolic acid biosynthesis; Ubiquinone and other terpenoid-quinone biosynthesis; Oxidative phosphorylation; Arginine biosynthesis; Purine metabolism; Pyrimidine metabolism; Alanine, aspartate and glutamate metabolism; Glycine, serine and threonine metabolism; Monobactam biosynthesis; Cysteine and methionine metabolism; Valine, leucine and isoleucine degradation; Valine, leucine and isoleucine biosynthesis; Lysine biosynthesis; Arginine and proline metabolism; Carbapenem biosynthesis; Histidine metabolism; Tyrosine metabolism; Phenylalanine metabolism; Tryptophan metabolism; Phenylalanine, tyrosine and tryptophan biosynthesis; Novobiocin biosynthesis; beta-Alanine metabolism; Taurine and hypotaurine metabolism; Selenocompound metabolism; Cyanoamino acid metabolism; D-Amino acid metabolism; Glutathione metabolism; Starch and sucrose metabolism; Other glycan degradation; Amino sugar and nucleotide sugar metabolism; Streptomycin biosynthesis; O-Antigen nucleotide sugar biosynthesis; O-Antigen repeat unit biosynthesis; Exopolysaccharide biosynthesis; Peptidoglycan biosynthesis; Teichoic acid biosynthesis; Glycerolipid metabolism; Inositol phosphate metabolism; Glycerophospholipid metabolism; Sphingolipid metabolism; Pyruvate metabolism; Chloroalkane and chloroalkene degradation; Naphthalene degradation; Aminobenzoate degradation; Glyoxylate and dicarboxylate metabolism; Nitrotoluene degradation; Propanoate metabolism; Styrene degradation; Butanoate metabolism; C5-Branched dibasic acid metabolism; One carbon pool by folate; Methane metabolism; Carbon fixation by Calvin cycle; Other carbon fixation pathways; Thiamine metabolism; Riboflavin metabolism; Vitamin B6 metabolism; Nicotinate and nicotinamide metabolism; Pantothenate and CoA biosynthesis; Biotin metabolism; Lipoic acid metabolism; Folate biosynthesis; Porphyrin metabolism; Terpenoid backbone biosynthesis; Nitrogen metabolism; Sulfur metabolism; Degradation of flavonoids; Biosynthesis of various plant secondary metabolites
